Cardiolipin Biosynthesis CL(13:0/24:0/25:0/25:0) (SMP0270389)

Organism: Mus musculus
Category: Metabolite Pathway / Metabolic

Description
Cardiolipin (CL) is an important component of the inner mitochondrial membrane where it constitutes about 20% of the total lipid composition. It is essential for the optimal function of numerous enzymes that are involved in mitochondrial energy metabolism (Wikipedia). Cardiolipin biosynthesis occurs mainly in the mitochondria, but there also exists an alternative synthesis route for CDP-diacylglycerol that takes place in the endoplasmic reticulum. This second route may supplement this pathway. All membrane-localized enzymes are coloured dark green in the image. First, dihydroxyacetone phosphate (or glycerone phosphate) from glycolysis is used by the cytosolic enzyme glycerol-3-phosphate dehydrogenase [NAD(+)] to synthesize sn-glycerol 3-phosphate. Second, the mitochondrial outer membrane enzyme glycerol-3-phosphate acyltransferase esterifies an acyl-group to the sn-1 position of sn-glycerol 3-phosphate to form 1-acyl-sn-glycerol 3-phosphate (lysophosphatidic acid or LPA). Third, the enzyme 1-acyl-sn-glycerol-3-phosphate acyltransferase converts LPA into phosphatidic acid (PA or 1,2-diacyl-sn-glycerol 3-phosphate) by esterifying an acyl-group to the sn-2 position of the glycerol backbone. PA is then transferred to the inner mitochondrial membrane to continue cardiolipin synthesis. Fourth, magnesium-dependent phosphatidate cytidylyltransferase catalyzes the conversion of PA into CDP-diacylglycerol. Fifth, CDP-diacylglycerol--glycerol-3-phosphate 3-phosphatidyltransferase synthesizes phosphatidylglycerophosphate (PGP). Sixth, phosphatidylglycerophosphatase and protein-tyrosine phosphatase dephosphorylates PGP to form phosphatidylglycerol (PG). Last, cardiolipin synthase catalyzes the synthesis of cardiolipin by transferring a phosphatidyl group from a second CDP-diacylglycerol to PG. It requires a divalent metal cation cofactor.

Proteins
Glycerol-3-phosphate dehydrogenase [NAD(+)], cytoplasmic (Gpd1, P13707); Glycerol-3-phosphate dehydrogenase [NAD(+)], cytoplasmic (Gpd1, Q5DTS5); 1-Acyl-sn-glycerol-3-phosphate acyltransferase epsilon (Agpat5, Q9D1E8); 1-acyl-sn-glycerol-3-phosphate acyltransferase epsilon (Agpat5, Q8CGN6); Phosphatidate cytidylyltransferase 2 (Cds2, Q99L43); Phosphatidate cytidylyltransferase 2 (Cds2, Q6NSU1); CDP-diacylglycerol--glycerol-3-phosphate 3-phosphatidyltransferase, mitochondrial (Pgs1, Q8BHF7); CDP-diacylglycerol--glycerol-3-phosphate 3-phosphatidyltransferase, mitochondrial (Pgs1, Q8R4R7); Phosphatidylglycerophosphatase and protein-tyrosine phosphatase 1 (Ptpmt1, Q66GT5); Phosphatidylglycerophosphatase and protein-tyrosine phosphatase 1 (Ptpmt1, Q9D622); Glycerol-3-phosphate acyltransferase; Cardiolipin synthase

Genes in the diagram
Gpam, Crls1

Metabolites
CDP-DG(25:0/25:0); Coenzyme A; Cytidine monophosphate; Cytidine triphosphate; Dihydroxyacetone phosphate; Glycerol 3-phosphate; Hydrogen Ion; NAD; NADH; PG(16:0/16:0); Phosphate; Pyrophosphate; Tetracosanoyl-CoA  ; Tridecanoyl-CoA; Water

Reactions among these elements
1. Dihydroxyacetone phosphate + NADH => Glycerol 3-phosphate + NAD; catalyst: Glycerol-3-phosphate dehydrogenase [NAD(+)], cytoplasmic (Gpd1)

References
PMID 3027100, PMID 3755721, PMID 3015943, PMID 1721057, PMID 16682971, PMID 16141072